Histidine Metabolism in an organism or community that the file does not name
Subsystem of Model Exported from COBRA Toolbox (Ampholyt/ppa-yli-comparison), a genome-scale metabolic model of an organism or community that the file does not name. It holds 19 reactions.

1. formimidoyltransferase cyclodeaminase (FTCD), EC 4.3.1.4
   2 H+ + 5-Formiminotetrahydrofolate <-> Ammonium + 5,10-Methenyltetrahydrofolate  (cytoplasm)

2. allantoinase, reversible reaction (ALLTNr)
   H2O + Allantoin <-> H+ + Allantoate  (cytoplasm)

3. Allantoate amidinohydrolase, reversible (ALLTAHr), EC 3.5.3.4
   H2O + Allantoate <-> (-)-Ureidoglycolate + Urea  (cytoplasm)

4. Ureidoglycolate hydrolase (UGLYCHr)
   H2O + 2 H+ + (-)-Ureidoglycolate <-> CO2 + 2 Ammonium + Glyoxylate  (cytoplasm)

5. ATP phosphoribosyltransferase (ATPPRT), EC 2.4.2.17
   ATP + 5-Phospho-alpha-D-ribose 1-diphosphate -> Diphosphate + 1-(5-Phosphoribosyl)-ATP  (cytoplasm)

6. phosphoribosyl-ATP pyrophosphatase (PRATPP), EC 3.6.1.31
   H2O + 1-(5-Phosphoribosyl)-ATP -> Diphosphate + H+ + 1-(5-Phosphoribosyl)-AMP  (cytoplasm)

7. phosphoribosyl-AMP cyclohydrolase (PRAMPC), EC 3.5.4.19
   H2O + 1-(5-Phosphoribosyl)-AMP -> 1-(5-Phosphoribosyl)-5-[(5-phosphoribosylamino)methylideneamino]imidazole-4-carboxamide  (cytoplasm)

8. 1-(5-phosphoribosyl)-5-[(5-phosphoribosylamino)methylideneamino)imidazole-4-carboxamide isomerase (irreversible) (PRMICIi)
   1-(5-Phosphoribosyl)-5-[(5-phosphoribosylamino)methylideneamino]imidazole-4-carboxamide -> 5-[(5-phospho-1-deoxyribulos-1-ylamino)methylideneamino]-1-(5-phosphoribosyl)imidazole-4-carboxamide  (cytoplasm)

9. Imidazole-glycerol-3-phosphate synthase (IG3PS), EC 2.4.2.-, 4.1.3.-, 4.3.2.
   L-Glutamine + 5-[(5-phospho-1-deoxyribulos-1-ylamino)methylideneamino]-1-(5-phosphoribosyl)imidazole-4-carboxamide -> H+ + L-Glutamate + D-erythro-1-(Imidazol-4-yl)glycerol 3-phosphate + 5-Amino-1-(5-Phospho-D-ribosyl)imidazole-4-carboxamide  (cytoplasm)

10. imidazoleglycerol-phosphate dehydratase (IGPDH), EC 4.2.1.19
   D-erythro-1-(Imidazol-4-yl)glycerol 3-phosphate -> H2O + 3-(Imidazol-4-yl)-2-oxopropyl phosphate  (cytoplasm)

11. histidinol-phosphate transaminase (HSTPT), EC 2.6.1.9
   L-Glutamate + 3-(Imidazol-4-yl)-2-oxopropyl phosphate -> 2-Oxoglutarate + L-Histidinol phosphate  (cytoplasm)

12. histidinol-phosphatase (HISTP), EC 3.1.3.15
   H2O + L-Histidinol phosphate -> Phosphate + L-Histidinol  (cytoplasm)

13. histidinol dehydrogenase (step 1) (HISTD1)
   NAD+ + L-Histidinol -> H+ + NADH + L-Histidinal  (cytoplasm)

14. histidinol dehydrogenase (step 2) (HISTD), EC 1.1.1.23
   H2O + NAD+ + L-Histidinal -> 2 H+ + NADH + L-Histidine  (cytoplasm)

15. hnRNP arginine N-methyltransferase (ARMT), EC 2.1.1.-
   S-Adenosyl-L-methionine + L-Histidine -> H+ + S-Adenosyl-L-homocysteine + N(pai)-Methyl-L-histidine  (cytoplasm)

16. histidase (HISD)
   L-Histidine -> Ammonium + Urocanate  (cytoplasm)

17. urocanase (URCN), EC 4.2.1.49
   H2O + Urocanate -> 4-Imidazolone-5-propanoate  (cytoplasm)

18. imidazolonepropionase (IZPN), EC 3.5.2, 3.5.2.7
   H2O + 4-Imidazolone-5-propanoate -> N-Formimino-L-glutamate  (cytoplasm)

19. Glutamate formimidoyltransferase (GluForTx), EC 2.1.2.5, 4.3.1.4
   L-Glutamate + 5-Formiminotetrahydrofolate <-> Tetrahydrofolate + N-Formimino-L-glutamate  (cytoplasm)